One subsystem of GCF_027691005.1 (pascalaldo/bigg_models_data), a genome-scale metabolic model of an organism or community that the file does not name: 3 reactions and 5 genes.
The model file names no subsystems; reactions are grouped by the subsystem or pathway that their identifiers have in BiGG, VMH, KEGG or MetaCyc, so a group may be only a fragment of its pathway.

1. Acid phosphatase (FMN), EC 3.1.3.102, 3.1.3.2
   FMN C17H19N4O9P + H2O -> Phosphate + Riboflavin C17H20N4O6  (cytosol)
   Genes: CLOINNGCF_027691005_08615 or CLOINNGCF_027691005_13905 or CLOINNGCF_027691005_20295

2. GTP cyclohydrolase II
   GTP + 3 H2O -> 2 5 Diamino 6 hydroxy 4 5 phosphoribosylamino pyrimidine + Formate + 2 H+ + Diphosphate  (cytosol)
   Genes: CLOINNGCF_027691005_14935

3. Diaminohydroxyphosphoribosylaminopyrimidine deaminase
   2 5 Diamino 6 hydroxy 4 5 phosphoribosylamino pyrimidine + H2O + H+ -> 5-Amino-6-(5'-phosphoribosylamino)uracil + Ammonium  (cytosol)
   Genes: CLOINNGCF_027691005_14925

Genes: CLOINNGCF_027691005_08615, CLOINNGCF_027691005_13905, CLOINNGCF_027691005_20295, CLOINNGCF_027691005_14925, CLOINNGCF_027691005_14935

Subsystem: Riboflavin metabolism